Homologous recombination - Aeromonas hydrophila AH10
KEGG pathway ahi03440
Organism: Aeromonas hydrophila AH10 (Prokaryotes > Bacteria > other Gammaproteobacteria > Aeromonas)
Genes are placed on KEGG's reference pathway by orthology. The organism may not use every step.
Class: Genetic Information Processing > Replication and repair

[Genes]
  VU14_05315: ssDNA exonuclease RecJ [K07462; EC 3.1.-.-]
  VU14_01915: single-stranded DNA-binding protein [K03111]
  recF (VU14_00230): recombination protein F [K03629]
  VU14_18490: DNA recombination protein RecO [K03584]
  recR (VU14_09360): recombination protein RecR [K06187]
  VU14_03115: recombinase RecA [K03553]
  VU14_21505: DNA polymerase I [K02335; EC 2.7.7.7]
  ruvA (VU14_03455): ATP-dependent DNA helicase RuvA [K03550]
  ruvB (VU14_03460): ATP-dependent DNA helicase RuvB [K03551; EC 5.6.2.4]
  VU14_16195: crossover junction endodeoxyribonuclease RuvC [K01159; EC 3.1.21.10]
  VU14_21065: ATP-dependent DNA helicase RecG [K03655; EC 5.6.2.4]
  VU14_01780: exodeoxyribonuclease V subunit beta [K03582; EC 3.1.11.5]
  VU14_01775: exodeoxyribonuclease V subunit gamma [K03583; EC 3.1.11.5]
  VU14_01785: exodeoxyribonuclease V subunit alpha [K03581; EC 3.1.11.5]
  dnaE (VU14_16735): DNA polymerase III subunit alpha [K02337; EC 2.7.7.7]
  VU14_00225: DNA polymerase III subunit beta [K02338; EC 2.7.7.7]
  VU14_10430: DNA polymerase III subunit gamma/tau [K02343; EC 2.7.7.7]
  VU14_05405: DNA polymerase III subunit delta [K02340; EC 2.7.7.7]
  VU14_11270: ATPase AAA [K02341; EC 2.7.7.7]
  VU14_09720: DNA polymerase III subunit epsilon [K02342; EC 2.7.7.7]
  VU14_14710: DNA polymerase III subunit epsilon [K02342; EC 2.7.7.7]
  VU14_10930: hypothetical protein [K02345; EC 2.7.7.7]
  VU14_03190: DNA polymerase III subunit chi [K02339; EC 2.7.7.7]
  VU14_18880: hypothetical protein [K02344; EC 2.7.7.7]
  VU14_00870: primosomal protein N' [K04066; EC 5.6.2.4]
  VU14_04175: hypothetical protein [K02317]
